One subsystem of Carboxydothermus_hydrogenoformans_Z-2901_SEED_model (yw595/SEED), a genome-scale metabolic model of Carboxydothermus hydrogenoformans: 5 reactions and 5 genes.

- Ornithine + H+ => CO2 + Putrescine in the cytosol. L-Ornithine carboxy-lyase (EC 4.1.1.17), encoded by peg.147.
- Putrescine + S-Adenosylmethioninamine <=> H+ + 5-Methylthioadenosine + Spermidine in the cytosol. S-Adenosylmethioninamine:putrescine 3-aminopropyltransferase (EC 2.5.1.16), encoded by (peg.1284) or (peg.1763).
- H2O + Agmatine <=> Urea + Putrescine in the cytosol. Agmatine amidinohydrolase (EC 3.5.3.11), encoded by peg.1762.
- L-Arginine + H+ => CO2 + Agmatine in the cytosol. L-Arginine carboxy-lyase (EC 4.1.1.19), encoded by peg.147.
- S-Adenosyl-L-methionine + H+ => CO2 + S-Adenosylmethioninamine in the cytosol. S-Adenosyl-L-methionine carboxy-lyase (EC 4.1.1.50), encoded by peg.2308.

Genes: peg.147, peg.1284, peg.1763, peg.2308, peg.1762

Subsystem: Polyamine Metabolism